One subsystem of SRR9275361.asm1 (Gibbons-Lab/2021_microbiome_course_data), a genome-scale metabolic model of an organism or community that the file does not name: 5 reactions and 5 genes.
The model file names no subsystems; reactions are grouped by the subsystem or pathway that their identifiers have in BiGG, VMH, KEGG or MetaCyc, so a group may be only a fragment of its pathway.

reaction | equation | compartment | EC | gene rule | PMID
Aldehyde dehydrogenase  formaldehyde  NAD | Formaldehyde + H2O + NAD+ → Formate + 2 H+ + NADH | cytosol | 1.2.1.46 | k141_5_41 or k141_5_5 or k141_83_28 | -
FORMCOAL | ATP + CoA + Formate ⇌ AMP + Formyl-CoA(4-) + Diphosphate | cytosol | - | - | -
Formyl coa hydrolase | Formyl-CoA(4-) + H2O → CoA + Formate + H+ | cytosol | 3.1.2.10 | k141_87_40 | -
CMCBTFL | Carboxymycobactin T (R=8 carbon, final carbon is carboxyl group) [cytosol] + Iron (Fe3+) [extracellular space] → Iron(III) chelated carboxymycobactin T (R=8 carbon, final carbon is carboxyl group) [cytosol] | several | - | k141_40_41 | -
CMCBTFU | Iron(III) chelated carboxymycobactin T (R=8 carbon, final carbon is carboxyl group) → Carboxymycobactin T (R=8 carbon, final carbon is carboxyl group) + Iron (Fe3+) + H+ | cytosol | - | k141_40_41 | -

Genes: k141_5_41, k141_5_5, k141_83_28, k141_40_41, k141_87_40

Subsystem: Redox Metabolism